Cardiolipin Biosynthesis CL(i-13:0/a-21:0/a-13:0/i-24:0) (SMP0056269, PW057187)

Organism: Homo sapiens
Category: Disease

Description:
Cardiolipin (CL) is an important component of the inner mitochondrial membrane where it constitutes about 20% of the total lipid composition. It is essential for the optimal function of numerous enzymes that are involved in mitochondrial energy metabolism. (Wikipedia) Cardiolipin biosynthesis occurs mainly in the mitochondria, but there also exists an alternative synthesis route for CDP-diacylglycerol that takes place in the endoplasmic reticulum. This second route may supplement this pathway. All membrane-localized enzymes are coloured dark green in the image. First, dihydroxyacetone phosphate (or glycerone phosphate) from glycolysis is used by the cytosolic enzyme glycerol-3-phosphate dehydrogenase [NAD(+)] to synthesize sn-glycerol 3-phosphate. Second, the mitochondrial outer membrane enzyme glycerol-3-phosphate acyltransferase esterifies an acyl-group to the sn-1 position of sn-glycerol 3-phosphate to form 1-acyl-sn-glycerol 3-phosphate (lysophosphatidic acid or LPA). Third, the enzyme 1-acyl-sn-glycerol-3-phosphate acyltransferase converts LPA into phosphatidic acid (PA or 1,2-diacyl-sn-glycerol 3-phosphate) by esterifying an acyl-group to the sn-2 position of the glycerol backbone. PA is then transferred to the inner mitochondrial membrane to continue cardiolipin synthesis. Fourth, magnesium-dependent phosphatidate cytidylyltransferase catalyzes the conversion of PA into CDP-diacylglycerol. Fifth, CDP-diacylglycerol--glycerol-3-phosphate 3-phosphatidyltransferase synthesizes phosphatidylglycerophosphate (PGP). Sixth, phosphatidylglycerophosphatase and protein-tyrosine phosphatase dephosphorylates PGP to form phosphatidylglycerol (PG). Last, cardiolipin synthase catalyzes the synthesis of cardiolipin by transferring a phosphatidyl group from a second CDP-diacylglycerol to PG. It requires a divalent metal cation cofactor. Newly synthesized cardiolipins undergo remodeling, a process carried out by the enzyme tafazzin. A mutated tafazzin gene disrupts this post-synthetic remodeling and causes Barth syndrome (BTHS), an X-linked human disease (PMID: 16973164). BTHS patients seem to lack acyl specificity and consequently, many potential cardiolipin species can exist (PMID: 16226238).

Reactions and transport:
1. NADH + Dihydroxyacetone phosphate + Hydrogen Ion => NAD + Glycerol 3-phosphate; enzyme: Glycerol-3-phosphate dehydrogenase [NAD(+)], cytoplasmic (GPD1)
2. Isotridecanoyl-CoA + Glycerol 3-phosphate => Coenzyme A + LPA(i-13:0/0:0); enzyme: Glycerol-3-phosphate acyltransferase 1, mitochondrial (GPAM)
3. LPA(i-13:0/0:0) + Anteisoheneicosanoyl-CoA => Coenzyme A + PA(i-13:0/a-21:0); enzyme: 1-acyl-sn-glycerol-3-phosphate acyltransferase epsilon (AGPAT5)
4. Cytidine triphosphate + PA(i-13:0/a-21:0) => Pyrophosphate + CDP-DG(i-13:0/a-21:0); enzyme: Phosphatidate cytidylyltransferase 2 (CDS2); EC 2.7.7.41
5. CDP-DG(i-13:0/a-21:0) + Glycerol 3-phosphate => Cytidine monophosphate + PGP(i-13:0/a-21:0); enzyme: CDP-diacylglycerol--glycerol-3-phosphate 3-phosphatidyltransferase, mitochondrial (PGS1); EC 2.7.8.5
6. PGP(i-13:0/a-21:0) + Water => PG(i-13:0/a-21:0) + Phosphate; enzyme: Phosphatidylglycerophosphatase and protein-tyrosine phosphatase 1 (PTPMT1)
7. CDP-DG(a-13:0/i-24:0) + PG(i-13:0/a-21:0) => Cytidine monophosphate + CL(i-13:0/a-21:0/a-13:0/i-24:0); enzyme: Cardiolipin synthase (CRLS1)

Linked pathways:
Glycolysis via Dihydroxyacetone phosphate

Proteins:
Phosphatidate cytidylyltransferase 2 (CDS2, O95674); Cardiolipin synthase (CRLS1, Q9UJA2); CDP-diacylglycerol--glycerol-3-phosphate 3-phosphatidyltransferase, mitochondrial (PGS1, Q32NB8); Glycerol-3-phosphate acyltransferase 1, mitochondrial (GPAM, Q9HCL2); Glycerol-3-phosphate dehydrogenase [NAD(+)], cytoplasmic (GPD1, P21695); Phosphatidylglycerophosphatase and protein-tyrosine phosphatase 1 (PTPMT1, Q8WUK0); 1-acyl-sn-glycerol-3-phosphate acyltransferase epsilon (AGPAT5, Q9NUQ2)

Metabolites:
Anteisoheneicosanoyl-CoA; CDP-DG(a-13:0/i-24:0); CDP-DG(i-13:0/a-21:0); CL(i-13:0/a-21:0/a-13:0/i-24:0); Coenzyme A; Cytidine monophosphate; Cytidine triphosphate; Dihydroxyacetone phosphate; Glycerol 3-phosphate; Hydrogen Ion; Isotridecanoyl-CoA; LPA(i-13:0/0:0); NAD; NADH; PA(i-13:0/a-21:0); PG(i-13:0/a-21:0); PGP(i-13:0/a-21:0); Phosphate; Pyrophosphate; Water

References:
PMID 16678169, PMID 21173190, PMID 22409430, PMID 18238778, PMID 16460752, PMID 24549054, PMID 7772607, PMID 14702039, PMID 17974005